Thiamine metabolism in Limosilactobacillus fermentum
Subsystem of Lactobacillus fermentum strain MTCC 25067 (Tjmoutinho/Lactobacillus), a genome-scale metabolic model of Limosilactobacillus fermentum. It holds 8 reactions and 11 genes.
The model file names no subsystems; reactions are grouped by the subsystem or pathway that their identifiers have in BiGG, VMH, KEGG or MetaCyc, so a group may be only a fragment of its pathway.

reaction | equation | compartment | EC | gene rule | PMID
ATP:thiamine diphosphotransferase | ATP + Thiamin <=> AMP + TPP + H+ | cytosol | 2.7.6.2 | 1613_._155_._peg_._1325 | -
ATP:thiamin-phosphate phosphotransferase | ATP + H+ + Thiamine phosphate <=> ADP + TPP | cytosol | 2.7.4.16 | 1613_._155_._peg_._1269 | -
Thiamin hydrolase | H2O + Thiamin => H+ + Toxopyrimidine + 4-Methyl-5--2-hydroxyethyl-thiazole | cytosol | 3.5.99.2 | 1613_._155_._peg_._404 | -
ATP:4-amino-5-hydroxymethyl-2-methylpyrimidine 5-phosphotransferase | ATP + Toxopyrimidine <=> ADP + H+ + 4-Amino-5-phosphomethyl-2-methylpyrimidine | cytosol | 2.7.1.49 | 1613_._155_._peg_._816 or 1613_._155_._peg_._819 or 1613_._155_._peg_._820 | -
ATP:4-amino-2-methyl-5-phosphomethylpyrimidine phosphotransferase | ATP + H+ + 4-Amino-5-phosphomethyl-2-methylpyrimidine <=> ADP + 4-Amino-2-methyl-5-diphosphomethylpyrimidine | cytosol | 2.7.4.7 | 1613_._155_._peg_._816 or 1613_._155_._peg_._819 or 1613_._155_._peg_._820 | -
2-methyl-4-amino-5-hydroxymethylpyrimidine-diphosphate:4-methyl-5-(2-phosphoethyl)-thiazole 2-methyl-4-aminopyridine-5-methenyltransferase | 4-Methyl-5--2-phosphoethyl-thiazole + 4-Amino-2-methyl-5-diphosphomethylpyrimidine <=> PPi + Thiamine phosphate | cytosol | 2.5.1.3 | 1613_._155_._peg_._817 or 1613_._155_._peg_._818 | -
ATP:4-methyl-5-(2-hydroxyethyl)-thiazole 2-phosphotransferase | ATP + 4-Methyl-5--2-hydroxyethyl-thiazole <=> ADP + H+ + 4-Methyl-5--2-phosphoethyl-thiazole | cytosol | 2.7.1.50 | 1613_._155_._peg_._821 or 1613_._155_._peg_._822 | -
1-Deoxy-D-xylulose-5-phosphate pyruvate-lyase (carboxylating) | Pyruvate + H+ + Glyceraldehyde3-phosphate => CO2 + 1-deoxy-D-xylulose5-phosphate | cytosol | 2.2.1.7 | 1613_._155_._peg_._1073 | -

Genes: 1613_._155_._peg_._817, 1613_._155_._peg_._818, 1613_._155_._peg_._816, 1613_._155_._peg_._819, 1613_._155_._peg_._820, 1613_._155_._peg_._1325, 1613_._155_._peg_._404, 1613_._155_._peg_._1073, 1613_._155_._peg_._821, 1613_._155_._peg_._822, 1613_._155_._peg_._1269